B2M13 (sirno/niche_expansion_data): Arginine and proline metabolism
Organism: an organism or community that the file does not name
43 reactions and 45 genes.
The model file names no subsystems; reactions are grouped by the subsystem or pathway that their identifiers have in BiGG, VMH, KEGG or MetaCyc, so a group may be only a fragment of its pathway.

1. Acetylornithine deacetylase, EC 3.5.1.16
   N2-Acetyl-L-ornithine + H2O => Acetate + Ornithine  (cytosol)
   Genes: SEED_fig_6666666_289157_peg_996

2. Ornithine carbamoyltransferase, EC 2.1.3.3
   Carbamoyl phosphate + Ornithine <=> L-Citrulline + H+ + Phosphate  (cytosol)
   Genes: SEED_fig_6666666_289157_peg_1241

3. Argininosuccinate synthase, EC 6.3.4.5
   L-Aspartate + ATP + L-Citrulline => AMP + N(omega)-(L-Arginino)succinate + H+ + Diphosphate  (cytosol)
   Genes: SEED_fig_6666666_289157_peg_1244

4. Argininosuccinate lyase, EC 4.3.2.1
   N(omega)-(L-Arginino)succinate <=> L-Arginine + Fumarate  (cytosol)
   Genes: SEED_fig_6666666_289157_peg_2915

5. Arginine decarboxylase, EC 4.1.1.19
   L-Arginine + H+ => Agmatine + CO2  (cytosol)
   Genes: SEED_fig_6666666_289157_peg_2424

6. L Arginine pyruvate transaminase, EC 2.6.1.84
   L-Arginine + Pyruvate <=> L-Alanine + 2-Oxoarginine  (cytosol)
   Genes: SEED_fig_6666666_289157_peg_2021

7. Oxoarginine decarboxylase, EC 4.1.1.75
   H+ + 2-Oxoarginine => CO2 + 4-Guanidinobutanal  (cytosol)
   Genes: SEED_fig_6666666_289157_peg_3246

8. 4 Guanidinobutanoate, EC 1.2.1.54
   H2O + NAD+ + 4-Guanidinobutanal => 2 H+ + NADH + 4 Guanidinobutanoate  (cytosol)
   Genes: SEED_fig_6666666_289157_peg_82

9. 4-Guanidinobutanoate amidinohydrolase, EC 3.5.3.7
   H2O + 4 Guanidinobutanoate => 4-Aminobutanoate + Urea  (cytosol)
   Genes: SEED_fig_6666666_289157_peg_3244

10. 4-aminobutyrate transaminase, EC 2.6.1.19
   4-Aminobutanoate + 2-Oxoglutarate => L-Glutamate + Succinic semialdehyde  (cytosol)
   Genes: SEED_fig_6666666_289157_peg_3207

11. N-acetylglutamate synthase, EC 2.3.1.1
   Acetyl-CoA + L-Glutamate => N-Acetyl-L-glutamate + CoA + H+  (cytosol)
   Genes: SEED_fig_6666666_289157_peg_154 or SEED_fig_6666666_289157_peg_2252

12. Acetylglutamate kinase, EC 2.7.2.8
   N-Acetyl-L-glutamate + ATP => N-Acetyl-L-glutamyl 5-phosphate + ADP  (cytosol)
   Genes: SEED_fig_6666666_289157_peg_1420

13. N-acetyl-g-glutamyl-phosphate reductase, EC 1.2.1.38
   N-Acetyl-L-glutamate 5-semialdehyde + NADP+ + Phosphate <=> N-Acetyl-L-glutamyl 5-phosphate + H+ + NADPH  (cytosol)
   Genes: SEED_fig_6666666_289157_peg_2778

14. Acetylornithine transaminase, EC 2.6.1.11
   N2-Acetyl-L-ornithine + 2-Oxoglutarate <=> N-Acetyl-L-glutamate 5-semialdehyde + L-Glutamate  (cytosol)
   Genes: SEED_fig_6666666_289157_peg_916

15. N-acetylornithine deacetylase
   N-Acetyl-L-glutamate 5-semialdehyde + H2O => Acetate + L-Glutamate 5-semialdehyde  (cytosol)
   Genes: SEED_fig_6666666_289157_peg_996

16. L-glutamate 5-semialdehyde dehydratase (spontaneous)
   L-Glutamate 5-semialdehyde => 1-Pyrroline-5-carboxylate + H+ + H2O  (cytosol)
   Genes: none (spontaneous)

17. 1-pyrroline-5-carboxylate dehydrogenase, EC 1.5.1.12
   1-Pyrroline-5-carboxylate + 2 H2O + NAD+ => L-Glutamate + H+ + NADH  (cytosol)
   Genes: SEED_fig_6666666_289157_peg_1732

18. Glutamate 5-kinase, EC 2.7.2.11
   ATP + L-Glutamate => ADP + L-Glutamate 5-phosphate  (cytosol)
   Genes: SEED_fig_6666666_289157_peg_821

19. Glutamate-5-semialdehyde dehydrogenase, EC 1.2.1.41
   L-Glutamate 5-phosphate + H+ + NADPH => L-Glutamate 5-semialdehyde + NADP+ + Phosphate  (cytosol)
   Genes: SEED_fig_6666666_289157_peg_241

20. 2-keto-4-methylthiobutyrate transamination, EC 2.6.1.5, 2.6.1.57
   L-Glutamate + 2-keto-4-methylthiobutyrate => 2-Oxoglutarate + L-Methionine  (cytosol)
   Genes: SEED_fig_6666666_289157_peg_1856

21. Putrescine Transaminase, EC 2.6.1.82
   2-Oxoglutarate + Putrescine => 4-Aminobutanal + L-Glutamate  (cytosol)

22. Aminobutyraldehyde dehydrogenase, EC 1.2.1.3
   4-Aminobutanal + H2O + NAD+ => 4-Aminobutanoate + 2 H+ + NADH  (cytosol)
   Genes: SEED_fig_6666666_289157_peg_2540 or SEED_fig_6666666_289157_peg_3410

23. Succinylornithine transaminase, EC 2.6.1.81
   2-Oxoglutarate + N2-Succinyl-L-ornithine => L-Glutamate + N2-Succinyl-L-glutamate 5-semialdehyde  (cytosol)
   Genes: SEED_fig_6666666_289157_peg_916

24. Succinylglutamic semialdehyde dehydrogenase, EC 1.2.1.71
   H2O + NAD+ + N2-Succinyl-L-glutamate 5-semialdehyde => 2 H+ + NADH + N2-Succinyl-L-glutamate  (cytosol)
   Genes: SEED_fig_6666666_289157_peg_919

25. Succinylglutamate desuccinylase, EC 3.5.1.96
   H2O + N2-Succinyl-L-glutamate => L-Glutamate + Succinate  (cytosol)
   Genes: SEED_fig_6666666_289157_peg_935

26. Pyrroline-5-carboxylate reductase, EC 1.5.1.2
   1-Pyrroline-5-carboxylate + 2 H+ + NADPH => NADP+ + L-Proline  (cytosol)
   Genes: SEED_fig_6666666_289157_peg_2973

27. Proline dehydrogenase, EC 1.5.99.8
   FAD + L-Proline => 1-Pyrroline-5-carboxylate + FADH2 + H+  (cytosol)
   Genes: SEED_fig_6666666_289157_peg_1732

28. Succinate-semialdehyde dehydrogenase (NAD), EC 1.2.1.24
   H2O + NAD+ + Succinic semialdehyde => 2 H+ + NADH + Succinate  (cytosol)
   Genes: SEED_fig_6666666_289157_peg_215 or SEED_fig_6666666_289157_peg_3317 or SEED_fig_6666666_289157_peg_429

29. Succinate-semialdehyde dehydrogenase (NADP), EC 1.2.1.79
   H2O + NADP+ + Succinic semialdehyde => 2 H+ + NADPH + Succinate  (cytosol)
   Genes: SEED_fig_6666666_289157_peg_215 or SEED_fig_6666666_289157_peg_2672 or SEED_fig_6666666_289157_peg_3317 or SEED_fig_6666666_289157_peg_390

30. Arginine succinyltransferase, EC 2.3.1.109
   L-Arginine + Succinyl-CoA => CoA + H+ + N2-Succinyl-L-arginine  (cytosol)
   Genes: SEED_fig_6666666_289157_peg_917 or SEED_fig_6666666_289157_peg_918

31. Succinylarginine dihydrolase, EC 3.5.3.23
   2 H+ + 2 H2O + N2-Succinyl-L-arginine => CO2 + 2 Ammonium + N2-Succinyl-L-ornithine  (cytosol)
   Genes: SEED_fig_6666666_289157_peg_916 or SEED_fig_6666666_289157_peg_920

32. Ornithine cyclodeaminase, EC 4.3.1.12
   Ornithine => Ammonium + L-Proline  (cytosol)
   Genes: SEED_fig_6666666_289157_peg_1079

33. Adenosylmethionine decarboxylase, EC 4.1.1.50
   S-Adenosyl-L-methionine + H+ => S-Adenosylmethioninamine + CO2  (cytosol)
   Genes: SEED_fig_6666666_289157_peg_1286

34. Spermidine synthase, EC 2.5.1.16
   S-Adenosylmethioninamine + Putrescine => 5-Methylthioadenosine + H+ + Spermidine  (cytosol)
   Genes: SEED_fig_6666666_289157_peg_2858

35. Methylthioadenosine nucleosidase, EC 3.2.2.9
   5-Methylthioadenosine + H2O => 5-Methylthio-D-ribose + Adenine  (cytosol)
   Genes: SEED_fig_6666666_289157_peg_666

36. 5-methylthioribose kinase, EC 2.7.1.100
   5-Methylthio-D-ribose + ATP => ADP + H+ + 5-Methylthio-5-deoxy-D-ribose 1-phosphate  (cytosol)
   Genes: SEED_fig_6666666_289157_peg_3271

37. 5-methylthioribose-1-phosphate isomerase, EC 5.3.1.23
   5-Methylthio-5-deoxy-D-ribose 1-phosphate <=> 5-Methylthio-5-deoxy-D-ribulose 1-phosphate  (cytosol)
   Genes: SEED_fig_6666666_289157_peg_3049

38. 5-Methylthio-5-deoxy-D-ribulose 1-phosphate dehydratase, EC 4.2.1.109
   5-Methylthio-5-deoxy-D-ribulose 1-phosphate => H2O + 2,3-diketo-5-methylthio-1-phosphopentane  (cytosol)

39. 2 3 diketo 5 methylthio 1 phosphopentane degradation reaction
   3 H2O + 2,3-diketo-5-methylthio-1-phosphopentane => Formate + 6 H+ + Phosphate + 2-keto-4-methylthiobutyrate  (cytosol)
   Genes: SEED_fig_6666666_289157_peg_1471

40. 5  methylthioadenosine phosphorylase, EC 2.4.2.28
   5-Methylthioadenosine + Phosphate => Adenine + 5-Methylthio-5-deoxy-D-ribose 1-phosphate  (cytosol)
   Genes: SEED_fig_6666666_289157_peg_271

41. Aminopeptidase (pro-gly)
   H2O + L-Prolinylglycine => Glycine + L-Proline  (cytosol)
   Genes: SEED_fig_6666666_289157_peg_2359 or SEED_fig_6666666_289157_peg_2398 or SEED_fig_6666666_289157_peg_549

42. Arginine decarboxylase, EC 4.1.1.19
   L-Arginine + H+ => Agmatine + CO2  (periplasm)
   Genes: SEED_fig_6666666_289157_peg_2424

43. Carbamoyl-phosphate synthase (glutamine-hydrolysing), EC 6.3.5.5
   2 ATP + L-Glutamine + H2O + Bicarbonate => 2 ADP + Carbamoyl phosphate + L-Glutamate + 2 H+ + Phosphate  (cytosol)
   Genes: SEED_fig_6666666_289157_peg_2939 or SEED_fig_6666666_289157_peg_2940 or (SEED_fig_6666666_289157_peg_2939 and SEED_fig_6666666_289157_peg_2940)